GCA_000011065.1 (dienerlab/2026_strain_course): ammonia assimilation cycle II
Organism: an organism or community that the file does not name
5 reactions and 7 genes.

1. glutamine synthetase, putative (rxn31278_c0), EC 6.3.1.2
   ATP + NH3 + Undecaprenyl-diphospho-N-acetylmuramoyl-(N-acetylglucosamine)-L-alanyl-D-glutamyl-L-lysyl-D-alanyl-D-alanine => H+ + ADP + Phosphate + Undecaprenyl-diphospho-N-acetylmuramoyl-(N-acetylglucosamine)-L-alanyl-D-glutaminyl-L-lysyl-D-alanyl-D-alanine  (cytosol)
   Genes: AE015928_1_4453 or AE015928_1_551

2. glutamine synthetase, putative (rxn31279_c0), EC 6.3.1.2
   ATP + NH3 + Undecaprenyl-diphospho-N-acetylmuramoyl--N-acetylglucosamine-L-ala-D-glu-meso-2-6-diaminopimeloyl-D-ala-D-ala => H+ + ADP + Phosphate + Undecaprenyl-diphospho-N-acetylmuramoyl-(N-acetylglucosamine)-L-alanyl-D-glutaminyl-meso-2,6-diaminopimeloyl-D-alanyl-D-alanine  (cytosol)
   Genes: AE015928_1_4453 or AE015928_1_551

3. L-Glutamate:NADP+ oxidoreductase (deaminating) (rxn00184_c0), EC 1.4.1.3, 1.4.1.4
   H2O + NADP + L-Glutamate <=> H+ + NADPH + 2-Oxoglutarate + NH3  (cytosol)
   Genes: ((AE015928_1_4424 or AE015928_1_561) and AE015928_1_562) or AE015928_1_2019 or AE015928_1_2022

4. L-Glutamate:ferredoxin oxidoreductase (transaminating) (rxn05760_c0), EC 1.4.7.1
   2 H+ + 2-Oxoglutarate + L-Glutamine + 2 Reducedferredoxin => 2 L-Glutamate + 2 Oxidizedferredoxin  (cytosol)
   Genes: AE015928_1_562

5. L-Glutamate:ammonia ligase (ADP-forming) (rxn00187_c0), EC 6.3.1.2
   ATP + L-Glutamate + NH3 => H+ + ADP + Phosphate + L-Glutamine  (cytosol)
   Genes: AE015928_1_4453 or AE015928_1_551

Genes: AE015928_1_4424, AE015928_1_561, AE015928_1_562, AE015928_1_2019, AE015928_1_2022, AE015928_1_4453, AE015928_1_551